Organism: Saccharomyces cerevisiae S288C
Source: YMDB

## Reactions of these enzymes among the pathway's metabolites
1. PA(14:1(11Z)/15:0) + Hydrogen Ion + Cytidine triphosphate => Pyrophosphate + CDP-DG(14:1(11Z)/15:0); enzyme: Phosphatidate cytidylyltransferase (CDS1), Phosphatidate cytidylyltransferase, mitochondrial (TAM41)
2. CDP-DG(14:1(11Z)/15:0) + Glycerol 3-phosphate => PGP(16:0/16:0) + Hydrogen Ion + Cytidine monophosphate; enzyme: CDP-diacylglycerol--glycerol-3-phosphate 3-phosphatidyltransferase (PGS1)
3. PGP(16:0/16:0) + water => phosphate + PG(16:0/16:0); enzyme: Phosphatidylglycerophosphatase GEP4, mitochondrial (GEP4)
4. PG(16:0/16:0) + CDP-DG(20:0/23:1(9Z)) => Cytidine monophosphate + Hydrogen Ion + CL(14:1(11Z)/15:0/20:0/23:1(9Z)); enzyme: Cardiolipin synthase (CRD1)
5. CL(14:1(11Z)/15:0/20:0/23:1(9Z)) => 1-MLCL(0:0/16:0/16:0/16:0); enzyme: Cld1p (N1P9W4)
6. 2-MLCL(16:0/16:0/16:0/0:0) => CL(14:1(11Z)/15:0/20:0/23:1(9Z)); enzyme: Taz1p (N1NWI7)

## Proteins
Probable 1-acyl-sn-glycerol-3-phosphate acyltransferase (SLC1, YDL052C, P33333); Glycerol-3-phosphate O-acyltransferase 1 (GPT1, YBL011W, P32784); Glycerol-3-phosphate O-acyltransferase 2 (GPT2, YKR067W, P36148); Lysophospholipid acyltransferase (ALE1, YOR175C, Q08548); CDP-diacylglycerol--glycerol-3-phosphate 3-phosphatidyltransferase (PGS1, YCL004W, P25578); Phosphatidate cytidylyltransferase (CDS1, YBR029C, P38221); Cardiolipin synthase (CRD1, YDL142C, Q07560); Lipase 5 (TGL5, YOR081C, Q12043); Lipase 4 (TGL4, YKR089C, P36165); Phosphatidylglycerophosphatase GEP4, mitochondrial (GEP4, YHR100C, P38812); Taz1p (N1NWI7); Cld1p (N1P9W4); Mitochondrial distribution and morphology protein 35 (MDM35, YKL053C-A, O60200); Mitochondrial distribution and morphology protein 10 (MDM10, YAL010C, P18409); Maintenance of mitochondrial morphology protein 1 (MMM1, YLL006W, P41800); Mitochondrial distribution and morphology protein 34 (MDM34, YGL219C, P53083); Phosphatidate cytidylyltransferase, mitochondrial (TAM41, YGR046W, P53230); Protein UPS1, mitochondrial (UPS1, YLR193C, Q05776); Lysophosphatidic acid:oleoyl-CoA acyltransferase 1 (LOA1, YPR139C, Q06508); Mitochondrial distribution and morphology protein 12 (MDM12, YOL009C, Q92328)

## Metabolites
Coenzyme A; Glycerol 3-phosphate; Pyrophosphate; LPA(16:0/0:0); Cytidine triphosphate; Palmityl-CoA; Dihydroxyacetone phosphate; Cytidine monophosphate; NADPH; NADP; hexadec-2-enoyl-CoA; palmitoyl-CoA; hydron; water; phosphate; PA(16:0/16:1(9Z)); CL(14:1(11Z)/15:0/20:0/23:1(9Z)); 1-MLCL(0:0/16:0/16:0/16:0); 2-MLCL(16:0/16:0/16:0/0:0); CDP-DG(14:1(11Z)/15:0); CDP-DG(20:0/23:1(9Z)); PA(14:1(11Z)/15:0); PGP(16:0/16:0); PG(16:0/16:0); Glycerone phosphate

Pathway: Cardiolipin Biosynthesis CL(14:1(11Z)/15:0/20:0/23:1(9Z)) (PW009788)